# Nucleotide excision repair - Neisseria meningitidis WUE 2594 (serogroup A)
KEGG pathway nmw03420
Organism: Neisseria meningitidis WUE 2594 (serogroup A) (Prokaryotes > Bacteria > Betaproteobacteria > Neisseria)
The steps and any description are KEGG's general ones. This genome's genes are matched to them by orthology.
Class: Genetic Information Processing > Replication and repair

Nucleotide excision repair (NER) is a mechanism to recognize and repair bulky DNA damage caused by compounds, environmental carcinogens, and exposure to UV-light. In humans hereditary defects in the NER pathway are linked to at least three diseases: xeroderma pigmentosum (XP), Cockayne syndrome (CS), and trichothiodystrophy (TTD). The repair of damaged DNA involves at least 30 polypeptides within two different sub-pathways of NER known as transcription-coupled repair (TCR-NER) and global genome repair (GGR-NER). TCR refers to the expedited repair of lesions located in the actively transcribed strand of genes by RNA polymerase II (RNAP II). In GGR-NER the first step of damage recognition involves XPC-hHR23B complex together with XPE complex (in prokaryotes, uvrAB complex). The following steps of GGR-NER and TCR-NER are similar.

## Genes
- uvrA (NMAA_0760): UvrABC system protein A (UvrA protein; excinuclease ABC subunit A) [K03701]
- uvrB (NMAA_1061): UvrABC system protein B Protein uvrB; Excinuclease ABC subunit B [K03702]
- uvrC (NMAA_1056): UvrABC system protein C (UvrC protein; excinuclease ABC subunit C) [K03703]
- uvrD (NMAA_1746): DNA helicase II [K03657; EC 5.6.2.4]
- polA (NMAA_0172): DNA polymerase I (POL I) [K02335; EC 2.7.7.7]
- ligA (NMAA_0502): DNA ligase (polydeoxyribonucleotide synthase [NAD+]) [K01972; EC 6.5.1.2]
